# Cardiolipin Biosynthesis CL(16:0/18:0/18:2(9Z,11Z)/19:0) (SMP0318252)

Organism: Mus musculus
Category: Metabolite Pathway / Metabolic

## Reactions among these elements
1. Dihydroxyacetone phosphate + NADH => Glycerol 3-phosphate + NAD; catalysed by Glycerol-3-phosphate dehydrogenase [NAD(+)], cytoplasmic (Gpd1)
2. LysoPA(16:0/0:0) + Stearoyl-CoA => PA(16:0/18:0) + Coenzyme A; catalysed by 1-Acyl-sn-glycerol-3-phosphate acyltransferase epsilon (Agpat5)
3. Cytidine triphosphate + PA(16:0/18:0) => Pyrophosphate + CDP-DG(16:0/18:0); catalysed by Phosphatidate cytidylyltransferase 2 (Cds2)
4. CDP-DG(16:0/18:0) + Glycerol 3-phosphate => PGP(16:0/18:0) + Cytidine monophosphate; catalysed by CDP-diacylglycerol--glycerol-3-phosphate 3-phosphatidyltransferase, mitochondrial (Pgs1)

## Proteins
Glycerol-3-phosphate dehydrogenase [NAD(+)], cytoplasmic (Gpd1, P13707); Glycerol-3-phosphate dehydrogenase [NAD(+)], cytoplasmic (Gpd1, Q5DTS5); 1-Acyl-sn-glycerol-3-phosphate acyltransferase epsilon (Agpat5, Q9D1E8); 1-acyl-sn-glycerol-3-phosphate acyltransferase epsilon (Agpat5, Q8CGN6); Phosphatidate cytidylyltransferase 2 (Cds2, Q99L43); Phosphatidate cytidylyltransferase 2 (Cds2, Q6NSU1); CDP-diacylglycerol--glycerol-3-phosphate 3-phosphatidyltransferase, mitochondrial (Pgs1, Q8BHF7); CDP-diacylglycerol--glycerol-3-phosphate 3-phosphatidyltransferase, mitochondrial (Pgs1, Q8R4R7); Phosphatidylglycerophosphatase and protein-tyrosine phosphatase 1 (Ptpmt1, Q66GT5); Phosphatidylglycerophosphatase and protein-tyrosine phosphatase 1 (Ptpmt1, Q9D622); Glycerol-3-phosphate acyltransferase; Cardiolipin synthase

## Genes in the diagram
Gpam, Crls1

## Metabolites
CDP-DG(16:0/18:0); Coenzyme A; Cytidine monophosphate; Cytidine triphosphate; Dihydroxyacetone phosphate; Glycerol 3-phosphate; Hydrogen Ion; LysoPA(16:0/0:0); NAD; NADH; PA(16:0/18:0); PG(16:0/16:0); PGP(16:0/18:0); Phosphate; Pyrophosphate; Stearoyl-CoA; Water

## Summary
Cardiolipin (CL) is an important component of the inner mitochondrial membrane where it constitutes about 20% of the total lipid composition. It is essential for the optimal function of numerous enzymes that are involved in mitochondrial energy metabolism (Wikipedia). Cardiolipin biosynthesis occurs mainly in the mitochondria, but there also exists an alternative synthesis route for CDP-diacylglycerol that takes place in the endoplasmic reticulum. This second route may supplement this pathway. All membrane-localized enzymes are coloured dark green in the image. First, dihydroxyacetone phosphate (or glycerone phosphate) from glycolysis is used by the cytosolic enzyme glycerol-3-phosphate dehydrogenase [NAD(+)] to synthesize sn-glycerol 3-phosphate. Second, the mitochondrial outer membrane enzyme glycerol-3-phosphate acyltransferase esterifies an acyl-group to the sn-1 position of sn-glycerol 3-phosphate to form 1-acyl-sn-glycerol 3-phosphate (lysophosphatidic acid or LPA). Third, the enzyme 1-acyl-sn-glycerol-3-phosphate acyltransferase converts LPA into phosphatidic acid (PA or 1,2-diacyl-sn-glycerol 3-phosphate) by esterifying an acyl-group to the sn-2 position of the glycerol backbone. PA is then transferred to the inner mitochondrial membrane to continue cardiolipin synthesis. Fourth, magnesium-dependent phosphatidate cytidylyltransferase catalyzes the conversion of PA into CDP-diacylglycerol. Fifth, CDP-diacylglycerol--glycerol-3-phosphate 3-phosphatidyltransferase synthesizes phosphatidylglycerophosphate (PGP). Sixth, phosphatidylglycerophosphatase and protein-tyrosine phosphatase dephosphorylates PGP to form phosphatidylglycerol (PG). Last, cardiolipin synthase catalyzes the synthesis of cardiolipin by transferring a phosphatidyl group from a second CDP-diacylglycerol to PG. It requires a divalent metal cation cofactor.

## References
PMID 3027100, PMID 3755721, PMID 3015943, PMID 1721057, PMID 16682971, PMID 16141072